# Microbial metabolism in diverse environments - Anaerococcus sp. AH8042_DFU013_CI05
KEGG pathway anz01120
Organism: Anaerococcus sp. AH8042_DFU013_CI05 (Prokaryotes > Bacteria > other Bacillota > Anaerococcus)
Projected from a reference pathway through KEGG orthologs, so not all of it need apply to this organism.
Only part of this genome's gene assignments is listed here.
Class: Pathway map

## Pentose phosphate pathway, non-oxidative phase, fructose-6P => ribose-5P (module M00007, complete in this genome)
1. D-Fructose 6-phosphate + D-Glyceraldehyde 3-phosphate <=> D-Erythrose 4-phosphate + D-Xylulose 5-phosphate (R01067, EC 2.2.1.1). Catalysed by transketolase: tkt (ACKRLN_06875).
2. D-Erythrose 4-phosphate + D-Fructose 6-phosphate <=> Sedoheptulose 7-phosphate + D-Glyceraldehyde 3-phosphate. Sedoheptulose 7-phosphate + D-Glyceraldehyde 3-phosphate <=> D-Erythrose 4-phosphate + D-Fructose 6-phosphate (R08575, EC 2.2.1.2). Catalysed by transaldolase: fsa (ACKRLN_06880).
3. Sedoheptulose 7-phosphate + D-Glyceraldehyde 3-phosphate <=> D-Ribose 5-phosphate + D-Xylulose 5-phosphate (R01641, EC 2.2.1.1). Catalysed by transketolase: tkt.
4. D-Xylulose 5-phosphate <=> D-Ribulose 5-phosphate. D-Ribulose 5-phosphate <=> D-Xylulose 5-phosphate (R01529, EC 5.1.3.1). Catalysed by ribulose-phosphate 3-epimerase: rpe (ACKRLN_04955).
5. D-Ribulose 5-phosphate <=> D-Ribose 5-phosphate. D-Ribose 5-phosphate <=> D-Ribulose 5-phosphate (R01056, EC 5.3.1.6). Catalysed by ribose 5-phosphate isomerase B: rpiB (ACKRLN_03425).

## Reductive pentose phosphate cycle (Calvin cycle) (module M00165, partly present)
1. CO2 + D-Ribulose 1,5-bisphosphate <=> 3-Phospho-D-glycerate. Reaction R00024.
2. 3-Phospho-D-glycerate <=> 3-Phospho-D-glyceroyl phosphate. Reaction R01512.
3. 3-Phospho-D-glyceroyl phosphate <=> D-Glyceraldehyde 3-phosphate. D-Glyceraldehyde 3-phosphate + Orthophosphate + NAD+ <=> 3-Phospho-D-glyceroyl phosphate + NADH + H+ (R01061, EC 1.2.1.12). Catalysed by glyceraldehyde 3-phosphate dehydrogenase (phosphorylating): gap (ACKRLN_02680).
4. D-Glyceraldehyde 3-phosphate <=> Glycerone phosphate (R01015, EC 5.3.1.1). Catalysed by triosephosphate isomerase (TIM): tpiA (ACKRLN_02690).
5. D-Glyceraldehyde 3-phosphate + Glycerone phosphate <=> D-Fructose 1,6-bisphosphate. D-Fructose 1,6-bisphosphate <=> Glycerone phosphate + D-Glyceraldehyde 3-phosphate (R01068, EC 4.1.2.13). Catalysed by fructose-bisphosphate aldolase, class II: fba (ACKRLN_03945).
6. D-Fructose 1,6-bisphosphate <=> D-Fructose 6-phosphate. Reaction R00762.
7. D-Fructose 6-phosphate + D-Glyceraldehyde 3-phosphate <=> D-Erythrose 4-phosphate + D-Xylulose 5-phosphate. Reaction R01067 (tkt), as in step 1 of module M00007.
8. D-Erythrose 4-phosphate + Glycerone phosphate <=> Sedoheptulose 1,7-bisphosphate. Sedoheptulose 1,7-bisphosphate <=> Glycerone phosphate + D-Erythrose 4-phosphate (R01829, EC 4.1.2.13). Catalysed by fructose-bisphosphate aldolase, class II: fba.
9. From the product of step 7: D-Erythrose 4-phosphate + D-Fructose 6-phosphate <=> Sedoheptulose 7-phosphate + D-Glyceraldehyde 3-phosphate. Reaction R08575 (fsa), as in step 2 of module M00007.
10. From the product of step 8: Sedoheptulose 1,7-bisphosphate <=> Sedoheptulose 7-phosphate. Reaction R01845.
11. Sedoheptulose 7-phosphate + D-Glyceraldehyde 3-phosphate <=> D-Ribose 5-phosphate + D-Xylulose 5-phosphate. Reaction R01641 (tkt), as in step 3 of module M00007.
12. D-Ribose 5-phosphate <=> D-Ribulose 5-phosphate. Reaction R01056 (rpiB), as in step 5 of module M00007.
13. From the product of step 11: D-Xylulose 5-phosphate <=> D-Ribulose 5-phosphate. Reaction R01529 (rpe), as in step 4 of module M00007.
14. D-Ribulose 5-phosphate <=> D-Ribulose 1,5-bisphosphate. Reaction R01523.

## Further reactions
Acetyl-CoA <=> Pyruvate. 2 Reduced ferredoxin + Acetyl-CoA + CO2 + 2 H+ <=> 2 Oxidized ferredoxin + Pyruvate + CoA (R01196, EC 1.2.7.1). Catalysed by pyruvate-ferredoxin/flavodoxin oxidoreductase: nifJ (ACKRLN_02415).
Acetyl-CoA <=> Pyruvate. Pyruvate + CoA + Oxidized flavodoxin <=> Acetyl-CoA + CO2 + Reduced flavodoxin (R10866, EC 1.2.8.1). Catalysed by pyruvate-ferredoxin/flavodoxin oxidoreductase: nifJ.
Pyruvate <=> Phosphoenolpyruvate. ATP + Pyruvate + Orthophosphate <=> AMP + Phosphoenolpyruvate + Diphosphate (R00206, EC 2.7.9.1). Catalysed by pyruvate, orthophosphate dikinase: ppdK (ACKRLN_04525).
Glycine <=> L-Serine. 5,10-Methylenetetrahydrofolate + Glycine + H2O <=> Tetrahydrofolate + L-Serine (R00945, EC 2.1.2.1). Catalysed by glycine hydroxymethyltransferase: glyA (ACKRLN_03140).
2-Phospho-D-glycerate <=> Phosphoenolpyruvate. 2-Phospho-D-glycerate <=> Phosphoenolpyruvate + H2O (R00658, EC 4.2.1.11). Catalysed by enolase 1/2/3: eno (ACKRLN_02695).
Acetyl phosphate <=> Acetyl-CoA. Acetyl-CoA + Orthophosphate <=> CoA + Acetyl phosphate (R00230, EC 2.3.1.8). Catalysed by phosphate acetyltransferase: pta (ACKRLN_07510).
Acetaldehyde <=> Acetate. Acetaldehyde + NAD+ + H2O <=> Acetate + NADH + H+ (R00710, EC 1.2.1.3). Catalysed by aldehyde dehydrogenase (NAD+): ACKRLN_07665.
Pyruvate <=> Phosphoenolpyruvate. ATP + Pyruvate <=> ADP + Phosphoenolpyruvate (R00200, EC 2.7.1.40). Catalysed by pyruvate kinase: pyk (ACKRLN_04910).
L-Serine <=> O-Acetyl-L-serine. L-Serine + Acetyl-CoA <=> O-Acetyl-L-serine + CoA (R00586, EC 2.3.1.30). Catalysed by serine O-acetyltransferase: epsC (ACKRLN_00490).
Hydrogen sulfide + O-Acetyl-L-serine <=> Acetate + L-Cysteine. O-Acetyl-L-serine + Hydrogen sulfide <=> L-Cysteine + Acetate (R00897, EC 2.5.1.47). Catalysed by cysteine synthase: cysK (ACKRLN_00485).
L-Serine <=> 5,10-Methylenetetrahydromethanopterin. L-Serine + 5,6,7,8-Tetrahydromethanopterin <=> 5,10-Methylenetetrahydromethanopterin + Glycine + H2O (R09099, EC 2.1.2.1). Catalysed by glycine hydroxymethyltransferase: glyA.
2-Phospho-D-glycerate <=> 3-Phospho-D-glycerate (R01518, EC 5.4.2.11). Catalysed by 2,3-bisphosphoglycerate-dependent phosphoglycerate mutase: gpmA (ACKRLN_08775).
D-Fructose 1-phosphate <=> Glycerone phosphate. D-Fructose 1-phosphate <=> Glycerone phosphate + D-Glyceraldehyde (R02568, EC 4.1.2.13). Catalysed by fructose-bisphosphate aldolase, class II: fba.
beta-D-Glucose <=> beta-D-Glucose 6-phosphate. ATP + beta-D-Glucose <=> ADP + beta-D-Glucose 6-phosphate (R01600, EC 2.7.1.2). Catalysed by glucokinase: ACKRLN_03030.
alpha-D-Glucose <=> alpha-D-Glucose 6-phosphate. ATP + alpha-D-Glucose <=> ADP + alpha-D-Glucose 6-phosphate (R01786, EC 2.7.1.2). Catalysed by glucokinase: ACKRLN_03030.
(S)-Lactate <=> Pyruvate. (S)-Lactate + NAD+ <=> Pyruvate + NADH + H+ (R00703, EC 1.1.1.27). Catalysed by L-lactate dehydrogenase: ACKRLN_02200, ACKRLN_07285.
D-Allose 6-phosphate <=> D-Allulose 6-phosphate (R09030, EC 5.3.1.6). Catalysed by ribose 5-phosphate isomerase B: rpiB.
Chloroacetaldehyde <=> Chloroacetic acid. Chloroacetaldehyde + NAD+ + H2O <=> Chloroacetic acid + NADH + H+ (R05286, EC 1.2.1.3). Catalysed by aldehyde dehydrogenase (NAD+): ACKRLN_07665.
trans-3-Chloroallyl aldehyde <=> trans-3-Chloroacrylic acid. trans-3-Chloroallyl aldehyde + H2O <=> trans-3-Chloroacrylic acid + 2 H+ (R05237, EC 1.2.1.3). Catalysed by aldehyde dehydrogenase (NAD+): ACKRLN_07665.
cis-3-Chloroallyl aldehyde <=> cis-3-Chloroacrylic acid. cis-3-Chloroallyl aldehyde + H2O <=> cis-3-Chloroacrylic acid + 2 H+ (R05238, EC 1.2.1.3). Catalysed by aldehyde dehydrogenase (NAD+): ACKRLN_07665.

## Modules complete in this genome
Pentose phosphate pathway, non-oxidative phase, fructose-6P => ribose-5P (M00007)
Phosphate acetyltransferase-acetate kinase pathway, acetyl-CoA => acetate (M00579)
